One subsystem of 1392476.3 (emmamglass/PATHGENN), a genome-scale metabolic model of Staphylococcus aureus subsp. aureus 6850: 10 reactions and 10 genes.
The model file names no subsystems; reactions are grouped by the subsystem or pathway that their identifiers have in BiGG, VMH, KEGG or MetaCyc, so a group may be only a fragment of its pathway.
The model names genes by KEGG entries, such as sau:SA1439. These are probably homologs, not this organism's own genes.

1. ATP:5-fluorouridine 5'-phosphotransferase, EC 2.7.1.48
   5-Fluorouridine + ATP <-> 5-Fluorouridine monophosphate + ADP + H+  (cytosol)
   Genes: sau:SA1439 or dva:DAD186_15460

2. 6-Methylthiopurine 5'-Monophosphate Ribonucleotide:Diphosphate Phospho-D-Ribosyltransferase, EC 2.4.2.8
   6-Methylmercaptopurine + PRPP <-> 6-Methylthioinosine-5'-monophosphate + PPi + H+  (cytosol)
   Genes: sau:SA0468

3. 6-Thioinosine 5'-Monophosphate:Diphosphate Phospho-D-Ribosyltransferase, EC 2.4.2.8
   Mercaptopurine + PRPP <-> 6-Thioinosine 5'-monophosphate + PPi + H+  (cytosol)
   Genes: sau:SA0468

4. 6-thioinosine 5'-monophosphate:NAD+ oxidoreductase, EC 1.1.1.205
   H2O + NAD + 6-Thioinosine 5'-monophosphate <-> 6-Thioxanthine 5'-monophosphate + NADH + H+  (cytosol)
   Genes: sau:SA0375 or bzg:C4H11_10405

5. 6-Thioxanthine 5'-Monophosphate:L-Glutamine Amido-Ligase (Amp-Forming), EC 6.3.5.2
   6-Thioxanthine 5'-monophosphate + H2O + ATP + L-Glutamine <-> 6-Thioguanosine monophosphate + PPi + AMP + L-Glutamate + 3 H+  (cytosol)
   Genes: lsz:JCM16776_0247 or sau:SA0376

6. 6-Thioguanosine Monophosphate:Diphosphate Phospho-D-Ribosyltransferase, EC 2.4.2.8
   Thioguanine + PRPP <-> PPi + H+ + 6-Thioguanosine monophosphate  (cytosol)
   Genes: sau:SA0468

7. acetyl-CoA:acetylhydrazine N-acetyltransferase, EC 2.3.1.5
   Acetylhydrazine + Acetyl-CoA -> Diacetylhydrazine + CoA  (cytosol)
   Genes: pbj:VN24_21995

8. acetyl-CoA: isoniazid N-acetyltransferase, EC 2.3.1.5
   Isoniazid + Acetyl-CoA -> N-Acetylisoniazid + CoA  (cytosol)
   Genes: pbj:VN24_21995

9. ATP:5-fluorodeoxyuridine 5'-phosphotransferase, EC 2.7.1.21
   Floxuridine + ATP <-> 5-Fluorodeoxyuridine monophosphate + ADP + H+  (cytosol)
   Genes: sam:MW2043

10. 5'-deoxy-5-fluorocytidine aminohydrolase, EC 3.5.4.5
   5'-Deoxy-5-fluorocytidine + H2O + H+ <-> Doxifluridine + NH3  (cytosol)
   Genes: saue:RSAU_001433

Subsystem: Drug metabolism - other enzymes